Pathway: Benzoate degradation - Synechocystis sp. PCC 6803 PCC-P
KEGG pathway syq00362
Organism: Synechocystis sp. PCC 6803 PCC-P (Prokaryotes > Bacteria > Cyanobacteriota > Synechocystis)
Derived from the reference map by orthology, which does not show that the pathway is active here.
Class: Metabolism > Xenobiotics biodegradation and metabolism

## Reactions
- 2-Carboxy-2,5-dihydro-5-oxofuran-2-acetate <=> 2-Oxo-2,3-dihydrofuran-5-acetate. 2-Carboxy-2,5-dihydro-5-oxofuran-2-acetate <=> 2-Oxo-2,3-dihydrofuran-5-acetate + CO2 (R03470, EC 4.1.1.44). Catalysed by 4-carboxymuconolactone decarboxylase: slr1853 (SYNPCCP_1073).
- Acetoacetyl-CoA => Acetyl-CoA. 2 Acetyl-CoA <=> CoA + Acetoacetyl-CoA (R00238, EC 2.3.1.9). Catalysed by acetyl-CoA C-acetyltransferase: thl (SYNPCCP_1305).
- 2,3-Dihydroxybenzoate => Catechol. 2,3-Dihydroxybenzoate <=> Catechol + CO2 (R00821, EC 4.1.1.46). Catalysed by 2,3-dihydroxybenzoate decarboxylase: slr0619 (SYNPCCP_2654).

## Compounds on the reference map, across all species
Pyruvate; Acetyl-CoA; Oxaloacetate; Acetaldehyde; Catechol; Succinyl-CoA; Phenol; 4-Hydroxybenzoate; Benzoate; 2,3-Dihydroxybenzoate; 3,4-Dihydroxybenzoate; Acetoacetyl-CoA; Benzoyl-CoA; Glutaryl-CoA; Hydroquinone; 3-Hydroxybenzoate; 2-Hydroxy-2,4-pentadienoate; 2,5-Dihydroxybenzoate; 2-Hydroxymuconate semialdehyde; 3-Oxoadipate; Crotonoyl-CoA; Pimeloyl-CoA; (S)-3-Hydroxybutanoyl-CoA; 3-Carboxy-cis,cis-muconate; 2-Carboxy-2,5-dihydro-5-oxofuran-2-acetate; Benzene; Resorcinol; 2-Maleylacetate; 3-Oxoadipyl-CoA; Glutaconyl-1-CoA; cis,cis-Muconate; 2-Hydroxymuconate; 4-Methoxybenzoate; Benzene-1,2,4-triol; 4-Hydroxybenzoyl-CoA; gamma-Oxalocrotonate; 2-Oxo-2,3-dihydrofuran-5-acetate; 4-Hydroxy-2-oxopentanoate; 2-Pyrone-4,6-dicarboxylate; 3-Hydroxy-cis,cis-muconate; cis-1,2-Dihydrobenzene-1,2-diol; 4-Carboxy-4-hydroxy-2-oxoadipate; (1E,3E)-4-Hydroxybuta-1,3-diene-1,2,4-tricarboxylate; (1E)-4-Oxobut-1-ene-1,2,4-tricarboxylate; 3-Carboxy-2-hydroxymuconate semialdehyde; 4-Carboxy-2-hydroxymuconate semialdehyde; 3-Carboxy-2,5-dihydro-5-oxofuran-2-acetate; 2-Hydroxy-2-hydropyrone-4,6-dicarboxylate; Parapyruvate; 4-Methylene-2-oxoglutarate; (1R,6S)-1,6-Dihydroxycyclohexa-2,4-diene-1-carboxylate; Cyclohexa-1,5-diene-1-carbonyl-CoA; 2-Aminobenzenesulfonate; 3-Sulfocatechol; 3-Hydroxypimeloyl-CoA; 3-Oxopimeloyl-CoA; 6-Carboxyhex-2-enoyl-CoA; 6-Hydroxycyclohex-1-ene-1-carbonyl-CoA; Cyclohexa-2,5-diene-1-carbonyl-CoA; Cyclohexa-1,4-diene-1-carbonyl-CoA; Cyclohex-1-ene-1-carbonyl-CoA; 2-Hydroxycyclohexane-1-carbonyl-CoA; 2-Oxocyclohexane-1-carbonyl-CoA; 6-Oxocyclohex-1-ene-1-carbonyl-CoA; Cyclohexane-1-carboxylate; Cyclohexane-1-carbonyl-CoA; 5-Carboxy-2-pentenoyl-CoA; (S)-5-Oxo-2,5-dihydrofuran-2-acetate; 3,4-Didehydroadipyl-CoA; 3,4-Didehydroadipyl-CoA semialdehyde; 2,3-Epoxy-2,3-dihydrobenzoyl-CoA; 2,6-Dihydroxybenzoate
